KBase model GCF_000012385.1: Exchange and demand reactions
Organism: Rickettsia bellii RML369-C
23 reactions.

Boundary reactions, extracellular space, leaves the system: CO2; Glycerol-3-phosphate; L-Lysine; L-Glutamine; BIOT; L-Proline.

Boundary reactions, extracellular space, both ways: Co2+; Zn2+; Mg; Mn2+; Cl-; fe3; D-Glucose; NH3; Phosphate; Ca2+; K+; O2; H+; H2O; Cu2+; Sulfate.

Boundary reactions, cytosol, leaves the system: Biomass.